Reactions with no subsystem in an organism or community that the file does not name (part 2 of 2)
Subsystem of bin_48 (msysbio/microbetag), a genome-scale metabolic model of an organism or community that the file does not name. It holds 315 reactions and 226 genes.

150. CDP-diacylglycerol synthetase (n-C14:1), EC 2.7.7.41
   CTP + 1,2-ditetradec-7-enoyl-sn-glycerol 3-phosphate → CDP-1,2-ditetradec-7-enoylglycerol + PPi + H+  (cytosol)
   Genes: bin_48.peg.902

151. Phosphatidylserine syntase (n-C14:1), EC 2.7.8.8
   L-Serine + CDP-1,2-ditetradec-7-enoylglycerol → CMP + 2 H+ + phosphatidylserine ditetradec-7-enoyl  (cytosol)
   Genes: bin_48.peg.2357 or bin_48.peg.1183

152. Phosphatidylserine decarboxylase (n-C14:1), EC 4.1.1.65
   phosphatidylserine ditetradec-7-enoyl + 2 H+ → CO2 + phosphatidylethanolamine ditetradec-7-enoyl  (cytosol)
   Genes: bin_48.peg.1865

153. anteisoheptadecanoyl-Diacylglycerol kinase, EC 2.7.1.107
   1,2-Dianteisoheptadecanoyl-sn-glycerol + ATP ⇌ 1,2-dianteisoheptadecanoyl-sn-glycerol 3-phosphate + ADP  (cytosol)
   Genes: bin_48.peg.867

154. anteisoheptadecanoyl-phosphatidate cytidylyltransferase, EC 2.7.7.41
   CTP + 1,2-dianteisoheptadecanoyl-sn-glycerol 3-phosphate → PPi + H+ + CDP-1,2-dianteisoheptadecanoylglycerol  (cytosol)
   Genes: bin_48.peg.902

155. anteisoheptadecanoyl-CDPdiacylglycerol-serine O-phosphatidyltransferase, EC 2.7.8.8
   CDP-1,2-dianteisoheptadecanoylglycerol + L-Serine → Dianteisoheptadecanoylphosphatidylserine + CMP + 2 H+  (cytosol)
   Genes: bin_48.peg.2357 or bin_48.peg.1183

156. anteisoheptadecanoyl-phosphatidylserine decarboxylase, EC 4.1.1.65
   2 H+ + Dianteisoheptadecanoylphosphatidylserine → Dianteisoheptadecanoylphosphatidylethanolamine + CO2  (cytosol)
   Genes: bin_48.peg.1865

157. 5-methyl-3-hydroxy-hexanoyl-ACP hydro-lyase, EC 4.2.1.0
   5-methyl-3-hydroxy-hexanoyl-ACP ⇌ 5-methyl-trans-hex-2-enoyl-ACP + H2O  (cytosol)
   Genes: bin_48.peg.2667 or bin_48.peg.896

158. 7-methyl-3-hydroxy-octanoyl-ACP hydro-lyase, EC 4.2.1.0
   7-methyl-3-hydroxy-octanoyl-ACP ⇌ 7-methyl-trans-oct-2-enoyl-ACP + H2O  (cytosol)
   Genes: bin_48.peg.896 or bin_48.peg.2667

159. ATP:L-selenomethione S-adenosyltransferase, EC 2.5.1.6
   Selenomethionine + H2O + ATP → Se-Adenosylselenomethionine + Phosphate + PPi + H+  (cytosol)
   Genes: bin_48.peg.3019

160. NAD kinase (dTTP), EC 2.7.1.23
   TTP + NAD → dTDP + NADP + H+  (cytosol)
   Genes: bin_48.peg.1441

161. palmitoyl-lipoteichoic acid synthesis (n=24), linked, N-acetylglucosamine substituted, EC 2.7.8.-
   Palmitoyllipoteichoic acid (n=24), linked, unsubstituted + 24 UDP-N-acetylglucosamine ⇌ Palmitoyllipoteichoic acid (n=24), linked, N-acetyl-D-glucosamine + 24 UDP  (cytosol)
   Genes: bin_48.peg.91 or bin_48.peg.52

162. methionyl aminopeptidase
   gly-pro-L + H2O → L-Proline + Glycine  (cytosol)
   Genes: bin_48.peg.860 or bin_48.peg.2033 or bin_48.peg.860 or bin_48.peg.2033 or bin_48.peg.3197 or bin_48.peg.3431 or bin_48.peg.1809 or bin_48.peg.660 or bin_48.peg.1241 or bin_48.peg.2444 or bin_48.peg.3471 or bin_48.peg.2973

163. proline oxidase, EC 1.5.1.2
   L-Proline + Ubiquinone-8 → H+ + 1-Pyrroline-5-carboxylate + Ubiquinol-8  (cytosol)
   Genes: bin_48.peg.2283

164. FACOAL150(anteiso), EC 6.2.1.3
   fa4 + ATP + CoA → PPi + AMP + fa4coa  (cytosol)
   Genes: bin_48.peg.200 or bin_48.peg.3652 or bin_48.peg.3466

165. N-Acetyl-D-glucosamine(anhydrous)N-Acetylmuramyl-tetrapeptide beta -1,4-N-acetylglucosaminidase
   N-Acetyl-D-glucosamine(anhydrous)N-Acetylmuramyl-tetrapeptide + H2O ⇌ N-Acetyl-D-glucosamine + 1,6-anhydrous-N-Acetylmuramyl-tetrapeptide  (cytosol)
   Genes: bin_48.peg.1980

166. anhydrous-N-Acetylmuramyl-tetrapeptide amidase
   H2O + 1,6-anhydrous-N-Acetylmuramyl-tetrapeptide ⇌ L-alanine-D-glutamate-meso-2,6-diaminoheptanedioate-D-alanine + 1,6-anhydrous-N-Acetylmuramate  (cytosol)
   Genes: bin_48.peg.1321

167. UDP-N-acetylmuramate:L-alanyl-gamma-D-glutamyl-meso-diaminopimelate-D-alanine ligase
   UDP-MurNAc + L-alanine-D-glutamate-meso-2,6-diaminoheptanedioate-D-alanine + ATP → UDP-N-acetylmuramoyl-L-alanyl-D-gamma-glutamyl-meso-2,6-diaminopimelate-D-alanine + ADP + Phosphate + H+  (cytosol)
   Genes: bin_48.peg.1536

168. UDP-N-acetylmuramoyl-L-alanyl-D-gamma-glutamyl-meso-2,6-diaminopimelate-D-alanine L,D-carboxypeptidase
   H2O + UDP-N-acetylmuramoyl-L-alanyl-D-gamma-glutamyl-meso-2,6-diaminopimelate-D-alanine ⇌ UDP-N-acetylmuramoyl-L-alanyl-D-gamma-glutamyl-meso-2-6-diaminopimelate + D-Alanine  (cytosol)
   Genes: bin_48.peg.1200

169. murein D,D-carboxypeptidase (murein5p4p) (periplasm), EC 3.4.16.4
   two linked disacharide pentapeptide and tetrapeptide murein units (uncrosslinked, middle of chain) + H2O ⇌ D-Alanine + two linked disacharide tetrapeptide murein units (uncrosslinked, middle of chain)  (cytosol)
   Genes: bin_48.peg.3020 or bin_48.peg.1052 or bin_48.peg.3190

170. murein D,D-carboxypeptidase (murein5px4p) (periplasm), EC 3.4.16.4
   two disacharide linked murein units, pentapeptide crosslinked tetrapeptide (A2pm->D-ala) (middle of chain) + H2O ⇌ D-Alanine + two disacharide linked murein units, tetrapeptide corsslinked tetrapeptide (A2pm->D-ala) (middle of chain)  (cytosol)
   Genes: bin_48.peg.3020 or bin_48.peg.1052 or bin_48.peg.3190

171. murein D,D-endopeptidase (murein4px4p) (periplasm)
   two disacharide linked murein units, tetrapeptide corsslinked tetrapeptide (A2pm->D-ala) (middle of chain) + H2O ⇌ two linked disacharide tetrapeptide murein units (uncrosslinked, middle of chain)  (cytosol)
   Genes: bin_48.peg.3020 or bin_48.peg.1052 or bin_48.peg.3190

172. N-Acetyl-D-glucosamine(anhydrous)N-Acetylmuramyl-tetrapeptide amidase
   H2O + N-Acetyl-D-glucosamine(anhydrous)N-Acetylmuramyl-tetrapeptide ⇌ L-alanine-D-glutamate-meso-2,6-diaminoheptanedioate-D-alanine + N-Acetyl-D-glucosamine(anhydrous)N-Acetylmuramic acid  (cytosol)
   Genes: bin_48.peg.1321

173. N-Acetyl-D-glucosamine(anhydrous)N-Acetylmuramyl-tripeptide amidase
   N-Acetyl-D-glucosamine(anhydrous)N-Acetylmuramyl-tripeptide + H2O ⇌ L-alanine-D-glutamate-meso-2,6-diaminoheptanedioate + N-Acetyl-D-glucosamine(anhydrous)N-Acetylmuramic acid  (cytosol)
   Genes: bin_48.peg.1321

174. anhydrous-N-Acetylmuramyl-tripeptide amidase
   1,6-anhydrous-N-Acetylmuramyl-tripeptide + H2O ⇌ L-alanine-D-glutamate-meso-2,6-diaminoheptanedioate + 1,6-anhydrous-N-Acetylmuramate  (cytosol)
   Genes: bin_48.peg.1321

175. 1,6-anhydrous-N-Acetylmuramate kinase
   1,6-anhydrous-N-Acetylmuramate + H2O + ATP → MurNAc 6-phosphate + ADP  (cytosol)
   Genes: bin_48.peg.3620

176. 3-hydroxyacyl-[acyl-carrier-protein] dehydratase (n-C4:0), EC 4.2.1.58
   (R)-3-Hydroxyacyl-[acyl-carrier protein] ⇌ H2O + But-2-enoyl-[acyl-carrier protein]  (cytosol)
   Genes: bin_48.peg.2667

177. lactate oxidation, EC 1.1.2.3
   L-Lactate + Ubiquinone-8 → Pyruvate + Ubiquinol-8  (cytosol)
   Genes: bin_48.peg.736

178. UTP:pyruvate 2-O-phosphotransferase, EC 2.7.1.40
   UTP + Pyruvate → UDP + Phosphoenolpyruvate + H+  (cytosol)
   Genes: bin_48.peg.2176

179. CTP:pyruvate 2-O-phosphotransferase, EC 2.7.1.40
   Pyruvate + CTP → Phosphoenolpyruvate + H+ + CDP  (cytosol)
   Genes: bin_48.peg.2176

180. 2-Acetolactate pyruvate-lyase (carboxylating), EC 2.2.1.6
   Pyruvate + 2-Hydroxyethyl-ThPP → TPP + ALCTT  (cytosol)

181. (S)-2-Aceto-2-hydroxybutanoate pyruvate-lyase (carboxylating), EC 2.2.1.6
   2-Oxobutyrate + 2-Hydroxyethyl-ThPP ⇌ TPP + 2-Aceto-2-hydroxybutanoate  (cytosol)
   Genes: bin_48.peg.3563 and bin_48.peg.3562

182. isopentadecanoyl-Diacylglycerol kinase, EC 2.7.1.107
   1,2-Diisopentadecanoyl-sn-glycerol + ATP ⇌ 1,2-diisopentadecanoyl-sn-glycerol 3-phosphate + ADP  (cytosol)
   Genes: bin_48.peg.867

183. isopentadecanoyl-phosphatidate cytidylyltransferase, EC 2.7.7.41
   CTP + 1,2-diisopentadecanoyl-sn-glycerol 3-phosphate → PPi + H+ + CDP-1,2-diisopentadecanoylglycerol  (cytosol)
   Genes: bin_48.peg.902

184. isopentadecanoyl-CDPdiacylglycerol-serine O-phosphatidyltransferase, EC 2.7.8.8
   L-Serine + CDP-1,2-diisopentadecanoylglycerol → CMP + 2 H+ + Diisopentadecanoylphosphatidylserine  (cytosol)
   Genes: bin_48.peg.2357 or bin_48.peg.1183

185. isopentadecanoyl-phosphatidylserine decarboxylase, EC 4.1.1.65
   Diisopentadecanoylphosphatidylserine + 2 H+ → Diisopentadecanoylphosphatidylethanolamine + CO2  (cytosol)
   Genes: bin_48.peg.1865

186. anteisopentadecanoyl-lipoteichoic acid synthesis (n=24), linked, N-acetylglucosamine substituted, EC 2.7.8.-
   Anteisopentadecanoyllipoteichoic acid (n=24), linked, unsubstituted + 24 UDP-N-acetylglucosamine ⇌ Anteisopentadecanoyllipoteichoic acid (n=24), linked, N-acetyl-D-glucosamine + 24 UDP  (cytosol)
   Genes: bin_48.peg.91 or bin_48.peg.52

187. diacylglycerol kinase (n-C16:0), EC 2.7.1.107
   1,2-Diacyl-sn-glycerol dihexadecanoyl + ATP → 1,2-dihexadecanoyl-sn-glycerol 3-phosphate + ADP  (cytosol)
   Genes: bin_48.peg.867

188. CDP-diacylglycerol synthetase (n-C16:0), EC 2.7.7.41
   CTP + 1,2-dihexadecanoyl-sn-glycerol 3-phosphate → PPi + H+ + CDP-1,2-dihexadecanoylglycerol  (cytosol)
   Genes: bin_48.peg.902

189. Phosphatidylserine syntase (n-C16:0), EC 2.7.8.8
   L-Serine + CDP-1,2-dihexadecanoylglycerol → CMP + 2 H+ + phosphatidylserine dihexadecanoyl  (cytosol)
   Genes: bin_48.peg.2357 or bin_48.peg.1183

190. Phosphatidylserine decarboxylase (n-C16:0), EC 4.1.1.65
   phosphatidylserine dihexadecanoyl + 2 H+ → CO2 + phosphatidylethanolamine dihexadecanoyl  (cytosol)
   Genes: bin_48.peg.1865

191. Undecaprenyl-diphospho-N-acetylmuramoyl-(N-acetylglucosamine)-, EC 6.3.1.2
   Undecaprenyl-diphospho-N-acetylmuramoyl-(N-acetylglucosamine)-L-alanyl-D-glutamyl-L-lysyl-D-alanyl-D-alanine + ATP + NH3 → Undecaprenyl-diphospho-N-acetylmuramoyl-(N-acetylglucosamine)-L-alanyl-D-glutaminyl-L-lysyl-D-alanyl-D-alanine + ADP + Phosphate + H+  (cytosol)
   Genes: bin_48.peg.2481

192. 11-methyl-3-hydroxy-dodecanoyl-ACP hydro-lyase, EC 4.2.1.0
   11-methyl-3-hydroxy-dodecanoyl-ACP ⇌ 11-methyl-trans-dodec-2-enoyl-ACP + H2O  (cytosol)
   Genes: bin_48.peg.896 or bin_48.peg.2667

193. guanylate kinase (GMP:dATP)
   dATP + H+ + GMP ⇌ dADP + GDP  (cytosol)
   Genes: bin_48.peg.1657

194. 6-methyl-3-hydroxy-octanoyl-ACP hydro-lyase, EC 4.2.1.0
   6-methyl-3-hydroxy-octanoyl-ACP ⇌ 6-methyl-trans-oct-2-enoyl-ACP + H2O  (cytosol)
   Genes: bin_48.peg.2667

195. RNA transcription
   → RNA transcription  (cytosol)
   Genes: (bin_48.peg.3712 or bin_48.peg.3721 or bin_48.peg.3722) and bin_48.peg.2575 and bin_48.peg.1972 and bin_48.peg.2617 and bin_48.peg.1117 and (bin_48.peg.3712 or bin_48.peg.3721 or bin_48.peg.3722) and bin_48.peg.253

196. 3-hydroxyacyl-[acyl-carrier-protein] dehydratase (n-C12:1), EC 4.2.1.61
   (R)-3-hydroxy-cis-dodec-5-enoyl-[acyl-carrier protein] ⇌ trans-3-cis-5-dodecenoyl-[acyl-carrier protein] + H2O  (cytosol)
   Genes: bin_48.peg.2667 or bin_48.peg.896

197. 3-hydroxyacyl-[acyl-carrier-protein] dehydratase (n-C18:1), EC 4.2.1.61
   (R)-3-hydroxy-cis-vacc-11-enoyl-[acyl-carrier protein] ⇌ trans-3-cis-11-vacceoyl-[acyl-carrier protein] + H2O  (cytosol)
   Genes: bin_48.peg.2667

198. Ferrocytochrome-c:oxygen oxidoreductase, EC 1.7.2.1, 1.9.3.1
   4 Cytochrome c2+ + O2 + 4 H+ → 4 Cytochrome c3+ + 2 H2O  (cytosol)
   Genes: bin_48.peg.2278 or bin_48.peg.2280 or bin_48.peg.2281

199. 14-methyl-3-hydroxy-hexa-decanoyl-ACP hydro-lyase, EC 4.2.1.0
   14-methyl-3-hydroxy-hexa-decanoyl-ACP ⇌ 14-methyl-trans-hexa-dec-2-enoyl-ACP + H2O  (cytosol)
   Genes: bin_48.peg.2667 or bin_48.peg.896

200. aldehyde dehydrogenase (aminoacetaldehyde, NAD)
   Aminoacetaldehyde + H2O + NAD → NADH + Glycine + 2 H+  (cytosol)
   Genes: bin_48.peg.2284 or bin_48.peg.2490

201. aminopeptidase, EC 3.4.13.18
   Ala-Leu + H2O → L-Leucine + L-Alanine  (cytosol)
   Genes: bin_48.peg.860 or bin_48.peg.2033 or bin_48.peg.860 or bin_48.peg.2033 or bin_48.peg.3197 or bin_48.peg.3431 or bin_48.peg.1809 or bin_48.peg.660 or bin_48.peg.1241 or bin_48.peg.2444 or bin_48.peg.3471 or bin_48.peg.2973

202. 15-methyl-3-hydroxy-hexa-decanoyl-ACP hydro-lyase, EC 4.2.1.0
   15-methyl-3-hydroxy-hexa-decanoyl-ACP ⇌ 15-methyl-trans-hexa-dec-2-enoyl-ACP + H2O  (cytosol)
   Genes: bin_48.peg.896 or bin_48.peg.2667

203. FACOAL170(anteiso), EC 6.2.1.3
   fa12 + ATP + CoA → fa12coa + PPi + AMP  (cytosol)
   Genes: bin_48.peg.200 or bin_48.peg.3652 or bin_48.peg.3466

204. Protein biosynthesis
   → Protein biosynthesis  (cytosol)
   Genes: bin_48.peg.3713 or (bin_48.peg.304 and bin_48.peg.2753 and bin_48.peg.1837 and bin_48.peg.3421 and bin_48.peg.534 and bin_48.peg.1372 and bin_48.peg.3714 and bin_48.peg.1096 and bin_48.peg.1348 and bin_48.peg.1111 and bin_48.peg.1109 and bin_48.peg.1240 and bin_48.peg.2262 and bin_48.peg.1106 and bin_48.peg.976 and bin_48.peg.973 and bin_48.peg.1114 and bin_48.peg.3072 and bin_48.peg.2917 and bin_48.peg.1100 and bin_48.peg.286 and bin_48.peg.975 and bin_48.peg.1097 and bin_48.peg.1092 and bin_48.peg.3073 and bin_48.peg.1093 and bin_48.peg.1186 and bin_48.peg.3622 and bin_48.peg.3608 and bin_48.peg.1103 and bin_48.peg.2574 and bin_48.peg.533 and bin_48.peg.3259 and bin_48.peg.1095 and bin_48.peg.1105 and bin_48.peg.526 and bin_48.peg.1112 and bin_48.peg.1358 and bin_48.peg.1094 and bin_48.peg.586 and bin_48.peg.2302 and bin_48.peg.1088 and bin_48.peg.1099 and bin_48.peg.2462 and bin_48.peg.529 and bin_48.peg.1102 and bin_48.peg.1355 and bin_48.peg.3715 and bin_48.peg.1108 and bin_48.peg.3420 and bin_48.peg.537 and bin_48.peg.1107 and bin_48.peg.535 and bin_48.peg.100 and bin_48.peg.3724 and bin_48.peg.978 and bin_48.peg.249 and bin_48.peg.1110 and bin_48.peg.1118 and bin_48.peg.1116 and bin_48.peg.1884 and bin_48.peg.1645 and bin_48.peg.2301 and bin_48.peg.3723 and bin_48.peg.977 and bin_48.peg.1115 and bin_48.peg.1098 and bin_48.peg.2636 and bin_48.peg.1101 and bin_48.peg.1347 and bin_48.peg.1104) or bin_48.peg.888 or bin_48.peg.2040 or bin_48.peg.3716

205. fatty-acid-CoA thioesterase (tetradecenoate)
   Tetradecenoyl-CoA + H2O → CoA + 2 H+ + tetradecenoate  (cytosol)
   Genes: bin_48.peg.1291

206. 3-hydroxyacyl-[acyl-carrier-protein] dehydratase (n-C16:1), EC 4.2.1.61
   (R)-3-hydroxy-cis-palm-9-eoyl-[acyl-carrier protein] ⇌ trans-3-cis-9-palmitoleoyl-[acyl-carrier protein] + H2O  (cytosol)
   Genes: bin_48.peg.2667

207. polyphosphate kinase, EC 2.7.4.1
   ATP + Phosphate ⇌ ADP + PPi  (cytosol)
   Genes: bin_48.peg.1023 or bin_48.peg.469

208. dTDP-6-deoxy-L-mannose:NADP+ 4-oxidoreductase, EC 1.1.1.133
   GDP-L-rhamnose + NADP ⇌ GDP-4-oxo-L-rhamnose + NADPH + H+  (cytosol)
   Genes: bin_48.peg.2141

209. aldehyde dehydrogenase (glyoxylate, NAD)
   H2O + NAD + Glyoxalate ⇌ Oxalate + NADH + 2 H+  (cytosol)
   Genes: bin_48.peg.2284 or bin_48.peg.2490

210. isohexadecanoyl-Diacylglycerol kinase, EC 2.7.1.107
   1,2-Diisohexadecanoyl-sn-glycerol + ATP → ADP + 1,2-diisohexadecanoyl-sn-glycerol 3-phosphate  (cytosol)
   Genes: bin_48.peg.867

211. isohexadecanoyl-phosphatidate cytidylyltransferase, EC 2.7.7.41
   1,2-diisohexadecanoyl-sn-glycerol 3-phosphate + CTP → PPi + H+ + CDP-1,2-diisohexadecanoylglycerol  (cytosol)
   Genes: bin_48.peg.902

212. isohexadecanoyl-CDPdiacylglycerol-serine O-phosphatidyltransferase, EC 2.7.8.8
   CDP-1,2-diisohexadecanoylglycerol + L-Serine → Diisohexadecanoylphosphatidylserine + CMP + 2 H+  (cytosol)
   Genes: bin_48.peg.2357 or bin_48.peg.1183

213. isohexadecanoyl-phosphatidylserine decarboxylase, EC 4.1.1.65
   2 H+ + Diisohexadecanoylphosphatidylserine → Diisohexadecanoylphosphatidylethanolamine + CO2  (cytosol)
   Genes: bin_48.peg.1865

214. Lysophospholipase L2 (2-acylglycerophosphoglycerol, n-C14:1), EC 3.1.1.5
   2-Acyl-sn-glycero-3-phosphoglycerol tetradec-7-enoyl + H2O → H+ + Glycerophosphoglycerol + tetradecenoate  (cytosol)
   Genes: bin_48.peg.3414

215. diacylglycerol kinase (n-C18:0), EC 2.7.1.107
   1,2-Diacyl-sn-glycerol dioctadecanoyl + ATP → ADP + 1,2-dioctadecanoyl-sn-glycerol 3-phosphate  (cytosol)
   Genes: bin_48.peg.867

216. CDP-diacylglycerol synthetase (n-C18:0), EC 2.7.7.41
   CTP + 1,2-dioctadecanoyl-sn-glycerol 3-phosphate → CDP-1,2-dioctadecanoylglycerol + PPi + H+  (cytosol)
   Genes: bin_48.peg.902

217. Phosphatidylserine syntase (n-C18:0), EC 2.7.8.8
   L-Serine + CDP-1,2-dioctadecanoylglycerol → CMP + 2 H+ + phosphatidylserine dioctadecanoyl  (cytosol)
   Genes: bin_48.peg.2357 or bin_48.peg.1183

218. Phosphatidylserine decarboxylase (n-C18:0), EC 4.1.1.65
   phosphatidylserine dioctadecanoyl + 2 H+ → CO2 + phosphatidylethanolamine dioctadecanoyl  (cytosol)
   Genes: bin_48.peg.1865

219. Adenosine 3',5'-bisphosphate 3'-phosphohydrolase, EC 3.1.3.7
   Adenosine 3-5-bisphosphate + H2O → Phosphate + AMP  (cytosol)
   Genes: bin_48.peg.846

220. NADH:hydrogen-peroxide oxidoreductase, EC 1.11.1.1
   NADH + H2O2 + H+ → 2 H2O + NAD  (cytosol)
   Genes: bin_48.peg.1514 or bin_48.peg.1515

221. 3-Phospho-D-glyceroyl phosphate phosphohydrolase, EC 3.6.1.7
   H2O + 1,3-Bisphospho-D-glycerate → Phosphate + H+ + 3-Phosphoglycerate  (cytosol)
   Genes: bin_48.peg.2048 or bin_48.peg.3489

222. 13-methyl-3-hydroxy-tetra-decanoyl-ACP hydro-lyase, EC 4.2.1.0
   13-methyl-3-hydroxy-tetra-decanoyl-ACP ⇌ 13-methyl-trans-tetra-dec-2-enoyl-ACP + H2O  (cytosol)
   Genes: bin_48.peg.2667

223. isoheptadecanoyl-Diacylglycerol kinase, EC 2.7.1.107
   1,2-Diisoheptadecanoyl-sn-glycerol + ATP ⇌ 1,2-diisoheptadecanoyl-sn-glycerol 3-phosphate + ADP  (cytosol)
   Genes: bin_48.peg.867

224. isoheptadecanoyl-phosphatidate cytidylyltransferase, EC 2.7.7.41
   CTP + 1,2-diisoheptadecanoyl-sn-glycerol 3-phosphate → PPi + H+ + CDP-1,2-diisoheptadecanoylglycerol  (cytosol)
   Genes: bin_48.peg.902

225. isoheptadecanoyl-CDPdiacylglycerol-serine O-phosphatidyltransferase, EC 2.7.8.8
   CDP-1,2-diisoheptadecanoylglycerol + L-Serine → Diisoheptadecanoylphosphatidylserine + CMP + 2 H+  (cytosol)
   Genes: bin_48.peg.2357 or bin_48.peg.1183

226. isoheptadecanoyl-phosphatidylserine decarboxylase, EC 4.1.1.65
   2 H+ + Diisoheptadecanoylphosphatidylserine → Diisoheptadecanoylphosphatidylethanolamine + CO2  (cytosol)
   Genes: bin_48.peg.1865

227. 3-hydroxyacyl-[acyl-carrier-protein] dehydratase (n-C18:0), EC 4.2.1.61
   R-3-Hydroxyoctadecanoyl-acyl-carrierprotein- ⇌ trans-octadec-2-enoyl-[acyl-carrier protein] + H2O  (cytosol)
   Genes: bin_48.peg.896

228. 10-methyl-3-hydroxy-dodecanoyl-ACP hydro-lyase, EC 4.2.1.0
   10-methyl-3-hydroxy-dodecanoyl-ACP ⇌ 10-methyl-trans-dodec-2-enoyl-ACP + H2O  (cytosol)
   Genes: bin_48.peg.896 or bin_48.peg.2667

229. 3-Oxooctodecanoyl-ACP:malonyl-[acyl-carrier-protein] C-acyltransferase (decarboxylating), EC 2.3.1.0
   hexadecanoyl-acp + Malonyl-acyl-carrierprotein- → CO2 + ACP + 3-Oxooctodecanoyl-ACP  (cytosol)
   Genes: bin_48.peg.3594 or bin_48.peg.3593 or bin_48.peg.2668 or bin_48.peg.276

230. 3-Hydroxyoctodecanoyl-ACP:NADP+ oxidoreductase, EC 1.1.1.0
   3-Oxooctodecanoyl-ACP + NADPH + H+ ⇌ 3-Hydroxyoctodecanoyl-ACP + NADP  (cytosol)
   Genes: bin_48.peg.279

231. trans-Octodec-2-enoyl-ACP hydro-lyase, EC 4.2.1.0
   3-Hydroxyoctodecanoyl-ACP ⇌ trans-Octodec-2-enoyl-ACP + H2O  (cytosol)
   Genes: bin_48.peg.896

232. isopentadecanoyl-lipoteichoic acid synthesis (n=24), linked, N-acetylglucosamine substituted, EC 2.7.8.-
   Isopentadecanoyllipoteichoic acid (n=24), linked, unsubstituted + 24 UDP-N-acetylglucosamine ⇌ Isopentadecanoyllipoteichoic acid (n=24), linked, N-acetyl-D-glucosamine + 24 UDP  (cytosol)
   Genes: bin_48.peg.91 or bin_48.peg.52

233. anteisopentadecanoyl-Diacylglycerol kinase, EC 2.7.1.107
   1,2-Dianteisopentadecanoyl-sn-glycerol + ATP ⇌ ADP + 1,2-dianteisopentadecanoyl-sn-glycerol 3-phosphate  (cytosol)
   Genes: bin_48.peg.867

234. anteisopentadecanoyl-phosphatidate cytidylyltransferase, EC 2.7.7.41
   1,2-dianteisopentadecanoyl-sn-glycerol 3-phosphate + CTP → PPi + H+ + CDP-1,2-dianteisopentadecanoylglycerol  (cytosol)
   Genes: bin_48.peg.902

235. anteisopentadecanoyl-CDPdiacylglycerol-serine O-phosphatidyltransferase, EC 2.7.8.8
   CDP-1,2-dianteisopentadecanoylglycerol + L-Serine → Dianteisopentadecanoylphosphatidylserine + CMP + 2 H+  (cytosol)
   Genes: bin_48.peg.2357 or bin_48.peg.1183

236. anteisopentadecanoyl-phosphatidylserine decarboxylase, EC 4.1.1.65
   2 H+ + Dianteisopentadecanoylphosphatidylserine → Dianteisopentadecanoylphosphatidylethanolamine + CO2  (cytosol)
   Genes: bin_48.peg.1865

237. 9-methyl-3-hydroxy-decanoyl-ACP hydro-lyase, EC 4.2.1.0
   9-methyl-3-hydroxy-decanoyl-ACP ⇌ 9-methyl-trans-dec-2-enoyl-ACP + H2O  (cytosol)
   Genes: bin_48.peg.2667

238. D-mannose-6-phosphate aldose-ketose-isomerase, EC 5.3.1.8
   D-mannose-6-phosphate ⇌ D-fructose-6-phosphate  (cytosol)
   Genes: bin_48.peg.2142

239. D-glucose-6-phosphate aldose-ketose-isomerase, EC 5.3.1.9
   D-glucose-6-phosphate ⇌ D-fructose-6-phosphate  (cytosol)
   Genes: bin_48.peg.2450

240. Lysophospholipase L2 (2-acylglycerophosphoethanolamine, n-C14:1), EC 3.1.1.5
   H2O + 2-Acyl-sn-glycero-3-phosphoethanolamine tetradec-7-enoyl → H+ + Glycerophosphoethanolamine + tetradecenoate  (cytosol)
   Genes: bin_48.peg.3414

241. FACOAL140(ISO), EC 6.2.1.3
   fa1 + ATP + CoA → PPi + AMP + fa1coa  (cytosol)
   Genes: bin_48.peg.200 or bin_48.peg.3652 or bin_48.peg.3466

242. PPTT, EC 2.5.1.-, 2.5.1.33
   Isopentenyldiphosphate + pendp → PPi + H+ + all-trans-Hexaprenyl diphosphate  (cytosol)
   Genes: bin_48.peg.3321

243. trans-hexaprenyltranstransferase, EC 2.5.1.-, 2.5.1.30
   Isopentenyldiphosphate + all-trans-Hexaprenyl diphosphate → all-trans-Heptaprenyl diphosphate + PPi + H+  (cytosol)
   Genes: bin_48.peg.3321

244. Nitrous-oxide:(acceptor) oxidoreductase (NO-forming), EC 1.7.99.7
   Quinol + 2 NO ⇌ Chinone + Nitrous oxide + H2O  (cytosol)
   Genes: bin_48.peg.2681 or bin_48.peg.2652

245. Glycerone phosphate phosphohydrolase (alkaline optimum), EC 3.1.3.1, 3.1.3.2
   H2O + Glycerone-phosphate → Phosphate + Glycerone  (cytosol)
   Genes: bin_48.peg.3630

246. FACOAL170(ISO), EC 6.2.1.3
   fa11 + ATP + CoA → PPi + AMP + fa11coa  (cytosol)
   Genes: bin_48.peg.200 or bin_48.peg.3652 or bin_48.peg.3466

247. Lysophospholipase L1 (2-acylglycerophosphoethanolamine, n-C18:0) (periplasm), EC 3.1.1.5
   H2O + H+ + L-2-Lysophosphatidylethanolamine → Glycerophosphoethanolamine + ocdca  (cytosol)
   Genes: bin_48.peg.3414

248. 4-methyl-3-hydroxy-hexanoyl-ACP hydro-lyase, EC 4.2.1.0
   4-methyl-3-hydroxy-hexanoyl-ACP ⇌ 4-methyl-trans-hex-2-enoyl-ACP + H2O  (cytosol)
   Genes: bin_48.peg.2667 or bin_48.peg.896

249. stearoyl-lipoteichoic acid synthesis (n=24), linked, N-acetylglucosamine substituted, EC 2.7.8.-
   Stearoyllipoteichoic acid (n=24), linked, unsubstituted + 24 UDP-N-acetylglucosamine ⇌ Stearoyllipoteichoic acid (n=24), linked, N-acetyl-D-glucosamine + 24 UDP  (cytosol)
   Genes: bin_48.peg.91 or bin_48.peg.52

250. FACOAL150(ISO), EC 6.2.1.3
   fa3 + ATP + CoA → PPi + AMP + fa3coa  (cytosol)
   Genes: bin_48.peg.200 or bin_48.peg.3652 or bin_48.peg.3466

251. 3-Hydroxy-2-methylpropanoate:NAD+ oxidoreductase, EC 1.1.1.31
   3-Hydroxyisobutyrate + NAD ⇌ 3-Oxo-2-methylpropanoate + NADH + H+  (cytosol)
   Genes: bin_48.peg.1962

252. Dihydrolipoamide:NAD+ oxidoreductase, EC 1.8.1.4
   NAD + Dihydrolipoamide ⇌ NADH + H+ + Lipoamide  (cytosol)
   Genes: bin_48.peg.3105 or bin_48.peg.236

253. isohexadecanoyl-lipoteichoic acid synthesis (n=24), linked, N-acetylglucosamine substituted, EC 2.7.8.-
   Isohexadecanoyllipoteichoic acid (n=24), linked, unsubstituted + 24 UDP-N-acetylglucosamine ⇌ Isohexadecanoyllipoteichoic acid (n=24), linked, N-acetyl-D-glucosamine + 24 UDP  (cytosol)
   Genes: bin_48.peg.91 or bin_48.peg.52

254. Lysophospholipase L2 (2-acylglycerophosphotidate, n-C14:1), EC 3.1.1.5
   2-tetradec-7-enoyl-sn-glycerol 3-phosphate + H2O → 2 H+ + Glycerol-3-phosphate + tetradecenoate  (cytosol)
   Genes: bin_48.peg.3414

255. murein D,D-endopeptidase (murein4px4px4p) (periplasm)
   three disacharide linked murein units (tetrapeptide crosslinked tetrapeptide (A2pm->D-ala) & tetrapeptide corsslinked tetrapeptide (A2pm->D-ala)) (middle of chain) + H2O ⇌ three disacharide linked murein units (tetrapeptide crosslinked tetrapeptide (A2pm->D-ala), one uncrosslinked tetrapaptide) (middle of chain)  (cytosol)
   Genes: bin_48.peg.3020 or bin_48.peg.1052 or bin_48.peg.3190

256. diacylglycerol kinase (n-C12:0), EC 2.7.1.107
   1,2-Diacyl-sn-glycerol didodecanoyl + ATP → ADP + 1,2-didodecanoyl-sn-glycerol 3-phosphate  (cytosol)
   Genes: bin_48.peg.867

257. CDP-diacylglycerol synthetase (n-C12:0), EC 2.7.7.41
   1,2-didodecanoyl-sn-glycerol 3-phosphate + CTP → CDP-1,2-didodecanoylglycerol + PPi + H+  (cytosol)
   Genes: bin_48.peg.902

258. Phosphatidylserine syntase (n-C12:0), EC 2.7.8.8
   L-Serine + CDP-1,2-didodecanoylglycerol → CMP + 2 H+ + phosphatidylserine didodecanoyl  (cytosol)
   Genes: bin_48.peg.2357 or bin_48.peg.1183

259. Phosphatidylserine decarboxylase (n-C12:0), EC 4.1.1.65
   phosphatidylserine didodecanoyl + 2 H+ → phosphatidylethanolamine didodecanoyl + CO2  (cytosol)
   Genes: bin_48.peg.1865

260. Gp4G hydrolase
   GppppG + H2O ⇌ 2 GDP  (cytosol)
   Genes: bin_48.peg.2988

261. Undecaprenyl-diphospho-N-acetylmuramoyl-(N-acetylglucosamine)-, EC 6.3.1.2
   ATP + NH3 + Undecaprenyl-diphospho-N-acetylmuramoyl--N-acetylglucosamine-L-ala-D-glu-meso-2-6-diaminopimeloyl-D-ala-D-ala → Undecaprenyl-diphospho-N-acetylmuramoyl-(N-acetylglucosamine)-L-alanyl-D-glutaminyl-meso-2,6-diaminopimeloyl-D-alanyl-D-alanine + ADP + Phosphate + H+  (cytosol)
   Genes: bin_48.peg.2481

262. Nitrogen:(NAD) oxidoreductase (N2O-forming), EC 1.7.99.6
   N2 + H2O + NAD → NADH + H+ + Nitrous oxide  (cytosol)
   Genes: bin_48.peg.1671

263. 3-hydroxyacyl-[acyl-carrier-protein] dehydratase (n-C14:1), EC 4.2.1.61
   (R)-3-hydroxy-cis-myristol-7-eoyl-[acyl-carrier protein] ⇌ trans-3-cis-7-myristoleoyl-[acyl-carrier protein] + H2O  (cytosol)
   Genes: bin_48.peg.896 or bin_48.peg.2667

264. myristoyl-lipoteichoic acid synthesis (n=24), linked, N-acetylglucosamine substituted, EC 2.7.8.-
   Myristoyllipoteichoic acid (n=24), linked, unsubstituted + 24 UDP-N-acetylglucosamine ⇌ Myristoyllipoteichoic acid (n=24), linked, N-acetyl-D-glucosamine + 24 UDP  (cytosol)
   Genes: bin_48.peg.91 or bin_48.peg.52

265. protein-dithiol:NADP+ oxidoreductase, EC 1.8.1.8
   Protein dithiol + NADP ⇌ Protein disulfide + NADPH + H+  (cytosol)
   Genes: bin_48.peg.1574

266. 4-amino-2-methyl-5-phosphomethylpyrimidine synthetase
   H2O + NAD + AIR ⇌ NADH + 2 Formate + 4 H+ + 4-Amino-5-phosphomethyl-2-methylpyrimidine  (cytosol)
   Genes: bin_48.peg.1553

267. isotetradecanoyl-Diacylglycerol kinase, EC 2.7.1.107
   1,2-Diisotetradecanoyl-sn-glycerol + ATP ⇌ ADP + 1,2-diisotetradecanoyl-sn-glycerol 3-phosphate  (cytosol)
   Genes: bin_48.peg.867

268. isotetradecanoyl-phosphatidate cytidylyltransferase, EC 2.7.7.41
   1,2-diisotetradecanoyl-sn-glycerol 3-phosphate + CTP → PPi + H+ + CDP-1,2-diisotetradecanoylglycerol  (cytosol)
   Genes: bin_48.peg.902

269. isotetradecanoyl-CDPdiacylglycerol-serine O-phosphatidyltransferase, EC 2.7.8.8
   CDP-1,2-diisotetradecanoylglycerol + L-Serine → Diisotetradecanoylphosphatidylserine + CMP + 2 H+  (cytosol)
   Genes: bin_48.peg.2357 or bin_48.peg.1183

270. isotetradecanoyl-phosphatidylserine decarboxylase, EC 4.1.1.65
   2 H+ + Diisotetradecanoylphosphatidylserine → Diisotetradecanoylphosphatidylethanolamine + CO2  (cytosol)
   Genes: bin_48.peg.1865

271. isotetradecanoyl-lipoteichoic acid synthesis (n=24), linked, N-acetylglucosamine substituted, EC 2.7.8.-
   Isotetradecanoyllipoteichoic acid (n=24), linked, unsubstituted + 24 UDP-N-acetylglucosamine ⇌ Isotetradecanoyllipoteichoic acid (n=24), linked, N-acetyl-D-glucosamine + 24 UDP  (cytosol)
   Genes: bin_48.peg.91 or bin_48.peg.52

272. polyphosphate kinase, EC 2.7.4.1
   ATP + PPi + H+ ⇌ ADP + Triphosphate  (cytosol)
   Genes: bin_48.peg.1023 or bin_48.peg.469

273. adenylate kinase (Inorganic triphosphate)
   AMP + Triphosphate ⇌ ADP + PPi  (cytosol)
   Genes: bin_48.peg.1537

274. rxn42230_c0, EC 2.5.1.17
   Reduced-Flavoproteins + 2 Cbi(II) + 2 ATP ⇌ Oxidized-Flavoproteins + 3 H+ + 2 Triphosphate + 2 Adenosyl cobinamide  (cytosol)
   Genes: bin_48.peg.2916 or bin_48.peg.2981

275. Nucleoside triphosphate pyrophosphorylase (dttp), EC 3.6.1.-
   H2O + TTP → PPi + 2 H+ + dTMP  (cytosol)
   Genes: bin_48.peg.847

276. diacylglycerol kinase (n-C14:0), EC 2.7.1.107
   1,2-Diacyl-sn-glycerol ditetradecanoyl + ATP → ADP + 1,2-ditetradecanoyl-sn-glycerol 3-phosphate  (cytosol)
   Genes: bin_48.peg.867

277. 4-(phosphonooxy)threonine:NAD oxidoreductase, EC 1.1.1.262
   NAD + 4-(Phosphonooxy)-threonine → NADH + CO2 + 3-Amino-2-oxopropyl phosphate  (cytosol)
   Genes: bin_48.peg.2985

278. diacylglycerol kinase (n-C16:1), EC 2.7.1.107
   1,2-Diacyl-sn-glycerol dihexadec-9-enoyl + ATP → ADP + 1,2-dihexadec-9-enoyl-sn-glycerol 3-phosphate  (cytosol)
   Genes: bin_48.peg.867

279. CDP-diacylglycerol synthetase (n-C16:1), EC 2.7.7.41
   1,2-dihexadec-9-enoyl-sn-glycerol 3-phosphate + CTP → PPi + H+ + CDP-1,2-dihexadec-9-enoylglycerol  (cytosol)
   Genes: bin_48.peg.902

280. Phosphatidylserine syntase (n-C16:1), EC 2.7.8.8
   CDP-1,2-dihexadec-9-enoylglycerol + L-Serine → phosphatidylserine dihexadec-9-enoyl + CMP + 2 H+  (cytosol)
   Genes: bin_48.peg.2357 or bin_48.peg.1183

281. Phosphatidylserine decarboxylase (n-C16:1), EC 4.1.1.65
   2 H+ + phosphatidylserine dihexadec-9-enoyl → phosphatidylethanolamine dihexadec-9enoyl + CO2  (cytosol)
   Genes: bin_48.peg.1865

282. 4-amino-4-deoxy-alpha-L-arabinopyranosyl ditrans,octacis-undecaprenyl phosphate:lipid IVA 4-amino-4-deoxy-beta-L-arabinopyranosyltransferase, EC 2.4.2.43
   Undecaprenyl phosphate alpha-L-Ara4N + Lipid IV(A) ⇌ (2Z,6Z,10Z,14Z,18Z,22Z,26Z,30Z,34E,38E)-3,7,11,15,19,23,27,31,35,39,43-undecamethyltetratetraconta-2,6,10,14,18,22,26,30,34,38,42-undecaen-1-yl phosphate + Lipid IIA  (cytosol)
   Genes: bin_48.peg.2770

283. rxn04132
   5-Hydroxyisourate + H2O → CO2 + H+ + (R)-Allantoin  (cytosol)

284. rxn04133
   H2O + 5-Hydroxyisourate → Allantoin + CO2 + H+  (cytosol)

285. RXN-13329
   NH3 + Glyoxalate → H2O + Iminoglycine  (cytosol)

286. enterobactin Fe(III) binding (spontaneous)
   Enterobactin + fe3 → Fe-enterochlin  (extracellular space)

287. O-Succinylbenzoyl-CoA 1,4-dihydroxy-2-naphthoate-lyase, EC 4.1.3.36
   Succinylbenzoyl-CoA → CoA + 1-4-Dihydroxy-2-naphthoate  (cytosol)

288. LPS heptose kinase I (LPS core synthesis)
   ATP + heptosyl-heptosyl-kdo2-lipidA → phospho-heptosyl-heptosyl-kdo2-lipidA + ADP + 4 H+  (cytosol)

289. heptosyltransferase III (LPS core synthesis)
   ADP-L-glycero-D-manno-heptose + phospho-heptosyl-heptosyl-kdo2-lipidA → ADP + heptosyl-phospho-heptosyl-heptosyl-kdo2-lipidA  (cytosol)

290. LPS heptose kinase II (LPS core synthesis)
   heptosyl-phospho-heptosyl-heptosyl-kdo2-lipidA + ATP → phospho-heptosyl-phospho-heptosyl-heptosyl-kdo2-lipidA + ADP + H+  (cytosol)

291. 3-deoxy-D-manno-octulosonic acid transferase III (LPS core biosynthesis)
   CMP-KDO + phospho-heptosyl-phospho-heptosyl-heptosyl-kdo2-lipidA → CMP + H+ + kdo-phospho-heptosyl-phospho-heptosyl-heptosyl-kdo2-lipidA  (cytosol)

292. rhamnosyltransferase I (LPS core biosynthesis)
   kdo-phospho-heptosyl-phospho-heptosyl-heptosyl-kdo2-lipidA + 4 H+ + dTDP-rhamnose → inner core oligosaccharide lipid A + dTDP  (cytosol)

293. glucosyltransferase I (LPS core synthesis)
   UDP-glucose + inner core oligosaccharide lipid A → UDP + 4 H+ + glucosyl-inner core oligosaccharide lipid A  (cytosol)

294. galactosyltransferase I (LPS core synthesis)
   glucosyl-inner core oligosaccharide lipid A + UDP-glucose → galactosyl-glucosyl-inner core oligosaccharide lipid A + UDP  (cytosol)

295. glucosyltransferase II (LPS core synthesis)
   UDP-glucose + galactosyl-glucosyl-inner core oligosaccharide lipid A → UDP + glucosyl-galactosyl-glucosyl-inner core oligosaccharide lipid A  (cytosol)

296. glucosyltransferase III (LPS core synthesis)
   glucosyl-galactosyl-glucosyl-inner core oligosaccharide lipid A + UDP-glucose → UDP + glucosyl-glucosyl-galactosyl-glucosyl-inner core oligosaccharide lipid A  (cytosol)

297. heptosyltransferase IV (LPS core synthesis)
   glucosyl-glucosyl-galactosyl-glucosyl-inner core oligosaccharide lipid A + ADP-L-glycero-D-manno-heptose → ADP + core oligosaccharide lipid A  (cytosol)

298. 1,4-alpha-glucan-branching enzyme
   Phosphate + Glycogen → Glucose-1-phosphate + glycogen(n-1)  (cytosol)

299. riboflavin synthase alpha chain
   5-Amino-6--5-phosphoribitylaminouracil + 4--1-D-Ribitylamino-5-aminouracil → Phosphate + 2 6-7-Dimethyl-8--1-D-ribityllumazine  (cytosol)

300. CYSTATHIONASE-RXN
   H2O + (2R)-2-azaniumyl-4-{[(2R)-2-azaniumyl-2-carboxylatoethyl]sulfanyl}butanoate → L-Cysteine + L-Homoserine  (cytosol)

301. GLYCOLALD-DEHYDROG-RXN
   NAD + Glycolaldehyde → NADH + Glycolate  (cytosol)

302. rxn47493_c0
   NH3 + phosphoribulosylformimino-AICAR-phosphate → H2O + H+ + D-erythro-imidazol-glycerol-phosphate + AICAR  (cytosol)

303. L-Serine hydro-lyase (adding homocysteine), EC 4.2.1.22
   Homocysteine + L-Serine ⇌ Cystathionine + H2O  (cytosol)
   Genes: bin_48.peg.2156 or bin_48.peg.2085

304. Cystathionine L-homocysteine-lyase (deaminating), EC 4.4.1.8
   H2O + Cystathionine → NH3 + Pyruvate + Homocysteine  (cytosol)
   Genes: bin_48.peg.1810

305. biotin-carboxyl-carrier-protein:carbon-dioxide ligase (ADP-forming), EC 6.3.4.14
   H2CO3 + Holo-[carboxylase] + ATP → Carboxybiotin-carboxyl-carrier protein + ADP + Phosphate + H+  (cytosol)
   Genes: bin_48.peg.1577 and bin_48.peg.2235 and bin_48.peg.1579

306. Acetyl-CoA:carbon-dioxide ligase (ADP-forming), EC 6.4.1.2
   Acetyl-CoA + Carboxybiotin-carboxyl-carrier protein → Malonyl-CoA + Holo-[carboxylase]  (cytosol)
   Genes: bin_48.peg.890 and bin_48.peg.1880

307. NADH dehydrogenase (menaquinone-8 & 0 protons), EC 1.6.5.3
   Menaquinone 8 + NADH + H+ → Menaquinol 8 + NAD  (cytosol)
   Genes: bin_48.peg.1735

308. fumarate reductase, EC 1.3.99.1
   Fumarate + Menaquinol 8 ⇌ Succinate + Menaquinone 8  (cytosol)
   Genes: bin_48.peg.398 and bin_48.peg.399

309. fumarate reductase, EC 1.3.99.1
   Fumarate + 2-Demethylmenaquinol 8 ⇌ Succinate + 2-Demethylmenaquinone 8  (cytosol)
   Genes: bin_48.peg.398 and bin_48.peg.399

310. quinone reductase, EC 1.6.5.2, 1.6.5.3
   2-Demethylmenaquinone 8 + NADH + H+ → 2-Demethylmenaquinol 8 + NAD  (cytosol)
   Genes: bin_48.peg.1735

311. S-adenosylmethione:2-demethylmenaquinone methyltransferase
   S-Adenosyl-L-methionine + 2-Demethylmenaquinone 8 → S-Adenosyl-homocysteine + H+ + Menaquinone 8  (cytosol)

312. dihydroorotic acid (menaquinone-8), EC 1.3.3.1
   S-Dihydroorotate + Menaquinone 8 → Orotate + Menaquinol 8  (cytosol)
   Genes: bin_48.peg.459

313. L-Lactate dehydrogenase (menaquinone), EC 1.1.2.3
   L-Lactate + Menaquinone 8 → Pyruvate + Menaquinol 8  (cytosol)
   Genes: bin_48.peg.736

314. Ferredoxin:NADP+ oxidoreductase, EC 1.18.1.2
   NADP + H+ + Reducedferredoxin ⇌ NADPH + Oxidizedferredoxin  (cytosol)
   Genes: bin_48.peg.2202

315. Ferredoxin:NADP+ oxidoreductase, EC 1.18.1.2
   NADPH + 2 Oxidizedferredoxin → NADP + H+ + 2 Reducedferredoxin  (cytosol)
   Genes: bin_48.peg.2202